# Degradation of aromatic compounds - Cronobacter sakazakii ATCC BAA-894
KEGG pathway esa01220
Organism: Cronobacter sakazakii ATCC BAA-894 (Prokaryotes > Bacteria > Enterobacteria > Cronobacter)
Genes are placed on KEGG's reference pathway by orthology. The organism may not use every step.
Class: Pathway map

[Reactions]
  2-Hydroxymuconate <=> gamma-Oxalocrotonate (R03966, EC 5.3.2.6). Catalysed by 4-oxalocrotonate tautomerase: ESA_01873.
  Acetaldehyde => Acetyl-CoA. Acetaldehyde + CoA + NAD+ <=> Acetyl-CoA + NADH + H+ (R00228, EC 1.2.1.10). Catalysed by acetaldehyde dehydrogenase / alcohol dehydrogenase: ESA_01539.
  2-Hydroxy-5-methyl-cis,cis-muconate <=> 2-Oxo-5-methyl-cis-muconate (R05389, EC 5.3.2.6). Catalysed by 4-oxalocrotonate tautomerase: ESA_01873.
  2-Carboxy-2,5-dihydro-5-oxofuran-2-acetate => 2-Oxo-2,3-dihydrofuran-5-acetate. 2-Carboxy-2,5-dihydro-5-oxofuran-2-acetate <=> 2-Oxo-2,3-dihydrofuran-5-acetate + CO2 (R03470, EC 4.1.1.44). Catalysed by 4-carboxymuconolactone decarboxylase: ESA_00713.
  Phenol => 4-Hydroxybenzoate. 4-Hydroxybenzoate <=> Phenol + CO2 (R01238, EC 4.1.1.61). Catalysed by vanillate/4-hydroxybenzoate decarboxylase subunit C: ESA_00556; flavin prenyltransferase: ESA_00555, ESA_00905; vanillate/4-hydroxybenzoate decarboxylase subunit D: ESA_00557.
  epsilon-Caprolactone => 6-Hydroxyhexanoic acid. epsilon-Caprolactone + H2O <=> 6-Hydroxyhexanoic acid (R03751, EC 3.1.1.83). Catalysed by epsilon-lactone hydrolase: ESA_02202.
  (4R,7R)-4-Isopropenyl-7-methyl-2-oxo-oxepanone => (3R)-6-Hydroxy-3-isopropenyl-heptanoate. (4R,7R)-4-Isopropenyl-7-methyl-2-oxo-oxepanone + H2O <=> (3R)-6-Hydroxy-3-isopropenyl-heptanoate (R06390, EC 3.1.1.83). Catalysed by epsilon-lactone hydrolase: ESA_02202.
  1-Hydroxymethylnaphthalene => 1-Naphthaldehyde. 1-Hydroxymethylnaphthalene + NAD+ <=> 1-Naphthaldehyde + NADH + H+ (R06917, EC 1.1.1.1). Catalysed by S-(hydroxymethyl)glutathione dehydrogenase / alcohol dehydrogenase: ESA_01709; acetaldehyde dehydrogenase / alcohol dehydrogenase: ESA_01539; alcohol dehydrogenase, propanol-preferring: ESA_01682; alcohol dehydrogenase: ESA_03873.
  (2-Naphthyl)methanol => 2-Naphthaldehyde. (2-Naphthyl)methanol + NAD+ <=> 2-Naphthaldehyde + NADH + H+ (R06927, EC 1.1.1.1). Catalysed by S-(hydroxymethyl)glutathione dehydrogenase / alcohol dehydrogenase: ESA_01709; acetaldehyde dehydrogenase / alcohol dehydrogenase: ESA_01539; alcohol dehydrogenase, propanol-preferring: ESA_01682; alcohol dehydrogenase: ESA_03873.
